De Novo Triacylglycerol Biosynthesis TG(18:1(9Z)/20:4(5Z,8Z,11Z,14Z)/22:0) (SMP0066551, PW067561)

Organism: Mus musculus
Category: Metabolite Pathway / Metabolic

Reactions and transport:
1. NADH + Dihydroxyacetone phosphate + Hydrogen Ion => NAD + Glycerol 3-phosphate; enzyme: Glycerol-3-phosphate dehydrogenase [NAD(+)], cytoplasmic (Gpd1)
2. Oleoyl-CoA + Glycerol 3-phosphate => Coenzyme A + LPA(18:1(9Z)/0:0); enzyme: Glycerol-3-phosphate acyltransferase 1, mitochondrial (Gpam)
3. Transport: LPA(18:1(9Z)/0:0) [Mitochondrial Outer Membrane] => LPA(18:1(9Z)/0:0) [Endoplasmic Reticulum Membrane]
4. LPA(18:1(9Z)/0:0) + Arachidonyl-CoA => Coenzyme A + PA(18:1(9Z)/20:4(5Z,8Z,11Z,14Z)); enzyme: 1-acyl-sn-glycerol-3-phosphate acyltransferase beta (Agpat2)
5. PA(18:1(9Z)/20:4(5Z,8Z,11Z,14Z)) + Water => DG(18:1(9Z)/20:4(5Z,8Z,11Z,14Z)/0:0) + Phosphate; enzyme: Phosphatidate phosphatase LPIN1 (Lpin1)
6. DG(18:1(9Z)/20:4(5Z,8Z,11Z,14Z)/0:0) + Docosanoyl-CoA => Coenzyme A + TG(18:1(9Z)/20:4(5Z,8Z,11Z,14Z)/22:0); enzyme: Diacylglycerol O-acyltransferase 1 (Dgat1)

Linked pathways:
Glycolysis via Dihydroxyacetone phosphate

Proteins:
Diacylglycerol O-acyltransferase 1 (Dgat1, Q9Z2A7); Glycerol-3-phosphate acyltransferase 1, mitochondrial (Gpam, Q61586); Phosphatidate phosphatase LPIN1 (Lpin1, Q91ZP3); 1-acyl-sn-glycerol-3-phosphate acyltransferase beta (Agpat2, Q8K3K7); Glycerol-3-phosphate dehydrogenase [NAD(+)], cytoplasmic (Gpd1, P13707)

Metabolites:
Arachidonyl-CoA; Coenzyme A; DG(18:1(9Z)/20:4(5Z,8Z,11Z,14Z)/0:0); Dihydroxyacetone phosphate; Docosanoyl-CoA; Glycerol 3-phosphate; Hydrogen Ion; LPA(18:1(9Z)/0:0); NAD; NADH; Oleoyl-CoA; PA(18:1(9Z)/20:4(5Z,8Z,11Z,14Z)); Phosphate; TG(18:1(9Z)/20:4(5Z,8Z,11Z,14Z)/22:0); Water

Summary:
A triglyceride (TG, triacylglycerol, TAG, or triacylglyceride) is an ester derived from glycerol and three fatty acids. Triglycerides are the main constituents of body fat in humans and other animals, as well as vegetable fat. They are also present in the blood to enable the bidirectional transference of adipose fat and blood glucose from the liver, and are a major component of human skin oils (Wikipedia). De novo biosynthesis of triglycerides is also known as the phosphatidic acid pathway, and it is mainly associated with the liver and adipose tissue. All membrane-localized enzymes are coloured dark green in the image. First, dihydroxyacetone phosphate (or glycerone phosphate) from glycolysis is used by the cytosolic enzyme glycerol-3-phosphate dehydrogenase [NAD(+)] to synthesize sn-glycerol 3-phosphate. Second, the mitochondrial outer membrane enzyme glycerol-3-phosphate acyltransferase esterifies an acyl-group to the sn-1 position of sn-glycerol 3-phosphate to form 1-acyl-sn-glycerol 3-phosphate (lysophosphatidic acid or LPA). The next three steps are localized to the endoplasmic reticulum membrane. The enzyme 1-acyl-sn-glycerol-3-phosphate acyltransferase converts LPA into phosphatidic acid (1,2-diacyl-sn-glycerol 3-phosphate) by esterifying an acyl-group to the sn-2 position of the glycerol backbone. Next, magnesium-dependent phosphatidate phosphatase catalyzes the conversion of phosphatidic acid into diacylglycerol. Last, the enzyme diacylglycerol O-acyltransferase synthesizes triacylglycerol from diacylglycerol and a fatty acyl-CoA.

References:
PMID 8944226, PMID 3027100, PMID 3755721, PMID 3015943, PMID 11792863, PMID 11138012, PMID 16141072